A KEGG organism pathway
Organism: Chlamydia pneumoniae LPCoLN (Prokaryotes > Bacteria > Chlamydiota > Chlamydia)
The steps and any description are KEGG's general ones. This genome's genes are matched to them by orthology.

[Reactions]
- 5'-Methylthioadenosine => S-Methyl-5-thio-D-ribose 1-phosphate. 5'-Methylthioadenosine + Orthophosphate <=> Adenine + S-Methyl-5-thio-D-ribose 1-phosphate (R01402, EC 2.4.2.28). Catalysed by purine-nucleoside/S-methyl-5'-thioadenosine phosphorylase / adenosine deaminase: CPK_ORF00884.
- L-Aspartate => 4-Phospho-L-aspartate. ATP + L-Aspartate <=> ADP + 4-Phospho-L-aspartate (R00480, EC 2.7.2.4). Catalysed by aspartate kinase: lysC (CPK_ORF00476).
- 4-Phospho-L-aspartate => L-Aspartate 4-semialdehyde. L-Aspartate 4-semialdehyde + Orthophosphate + NADP+ <=> 4-Phospho-L-aspartate + NADPH + H+ (R02291, EC 1.2.1.11). Catalysed by aspartate-semialdehyde dehydrogenase: asd (CPK_ORF00475).
- L-Homocysteine => L-Methionine. 5-Methyltetrahydropteroyltri-L-glutamate + L-Homocysteine <=> Tetrahydropteroyltri-L-glutamate + L-Methionine (R04405, EC 2.1.1.14). Catalysed by 5-methyltetrahydropteroyltriglutamate--homocysteine methyltransferase: CPK_ORF00961.
- 3-Sulfino-L-alanine => 3-Sulfinylpyruvate. 3-Sulfino-L-alanine + 2-Oxoglutarate <=> 3-Sulfinylpyruvate + L-Glutamate (R02619, EC 2.6.1.1). Catalysed by aspartate aminotransferase: CPK_ORF00146.
- L-Cysteine <=> Mercaptopyruvate. L-Cysteine + 2-Oxoglutarate <=> Mercaptopyruvate + Glutamate (R00896, EC 2.6.1.1). Catalysed by aspartate aminotransferase: CPK_ORF00146.
- L-Cysteate <=> 3-Sulfopyruvate. L-Cysteate + 2-Oxoglutarate <=> 3-Sulfopyruvate + L-Glutamate (R02433, EC 2.6.1.1). Catalysed by aspartate aminotransferase: CPK_ORF00146.
- (2R)-3-Sulfolactate <=> 3-Sulfopyruvate. (2R)-3-Sulfolactate + NAD+ <=> 3-Sulfopyruvate + NADH + H+ (R07136, EC 1.1.1.37). Catalysed by malate dehydrogenase: mdh (CPK_ORF00455).

[Compounds on the reference map, across all species]
S-Adenosyl-L-methionine; S-Adenosyl-L-homocysteine; Pyruvate; L-Alanine; L-Aspartate; Glutathione; Sulfate; L-Serine; L-Methionine; Sulfite; L-Cysteine; 2-Oxobutanoate; L-Homocysteine; 5'-Methylthioadenosine; 3-Phospho-D-glycerate; L-Homoserine; Hydrogen sulfide; Methanethiol; L-Aspartate 4-semialdehyde; L-Cystine; L-Cysteate; 3-Sulfino-L-alanine; D-Cysteine; Mercaptopyruvate; O-Acetyl-L-serine; O-Phospho-L-serine; O-Acetyl-L-homoserine; O-Succinyl-L-homoserine; S-Adenosylmethioninamine; 4-Methylthio-2-oxobutanoic acid; 1-Aminocyclopropane-1-carboxylate; L-Homocystine; Thiocysteine; Dehydroalanine; L-Cystathionine; (S)-2-Aminobutanoate; L-Methionine S-oxide; 4-Phospho-L-aspartate; 5-Methylthio-D-ribose; N-Formylmethionine; 3-Phosphonooxypyruvate; S-Inosyl-L-homocysteine; S-Ribosyl-L-homocysteine; S-Methyl-5-thio-D-ribose 1-phosphate; S-Methyl-5-thio-D-ribulose 1-phosphate; Nicotianamine; Aminoacyl-L-methionine; S-Glutathionyl-L-cysteine; 3-Sulfinylpyruvate; 3-Sulfopyruvate; 3-Mercaptolactate; S-Sulfo-L-cysteine; Ethylene; 3-(Methylthio)propanoate; Sulfur dioxide; 1-Deoxy-D-xylulose 5-phosphate; HSO3-; (S)-3-Sulfolactate; (2R)-3-Sulfolactate; 1,2-Dihydroxy-5-(methylthio)pent-1-en-3-one; 2,3-Diketo-5-methylthiopentyl-1-phosphate; 2-Hydroxy-3-keto-5-methylthiopentenyl-1-phosphate; N-Acyl-L-homoserine lactone; 5'-S-Methyl-5'-thioinosine; gamma-L-Glutamyl-L-2-aminobutyrate; Ophthalmate; S-Methyl-1-thio-D-xylulose 5-phosphate

Name of this pathway: Cysteine and methionine metabolism - Chlamydia pneumoniae LPCoLN
KEGG pathway clp00270
Class: Metabolism > Amino acid metabolism

Cysteine and methionine are sulfur-containing amino acids. Cysteine is synthesized from serine through different pathways in different organism groups. In bacteria and plants, cysteine is converted from serine (via acetylserine) by transfer of hydrogen sulfide. In animals, methionine-derived homocysteine is used as sulfur source and its condensation product with serine (cystathionine) is converted to cysteine. Cysteine is metabolized to pyruvate in multiple routes. Methionine is an essential amino acid, which animals cannot synthesize. In bacteria and plants, methionine is synthesized from aspartate. S-Adenosylmethionine (SAM), synthesized from methionine and ATP, is a methyl group donor in many important transfer reactions including DNA methylation for regulation of gene expression. SAM may also be used to regenerate methionine in the methionine salvage pathway.

[Related pathways]
- Glycolysis / Gluconeogenesis; Alanine, aspartate and glutamate metabolism; Glycine, serine and threonine metabolism; Valine, leucine and isoleucine biosynthesis; Glutathione metabolism; Pyruvate metabolism; Propanoate metabolism; Pantothenate and CoA biosynthesis; Terpenoid backbone biosynthesis; Sulfur metabolism
